One subsystem of EcuniculiEC1 (maureencarey/paradigm), a genome-scale metabolic model of an organism or community that the file does not name: 17 reactions and 8 genes.
The model file names no subsystems; reactions are grouped by the subsystem or pathway that their identifiers have in BiGG, VMH, KEGG or MetaCyc, so a group may be only a fragment of its pathway.

1. Glucosamine-1-phosphate N-acetyltransferase, EC 2.3.1.4, 2.3.1.157
   Acetyl-CoA + D-Glucosamine 1-phosphate -> N-Acetyl-D-glucosamine 1-phosphate + CoA + H+  (cytoplasm)
   Genes: AEWD_110680-t26_1-p1

2. UDP-N-acetylglucosamine diphosphorylase, EC 2.7.7.23
   N-Acetyl-D-glucosamine 1-phosphate + H+ + UTP -> Diphosphate + UDP-N-acetyl-D-glucosamine  (cytoplasm)
   Genes: AEWD_110680-t26_1-p1 or AEWD_111780-t26_1-p1

3. Mannose-1-phosphate guanylyltransferase (GDP), EC 2.7.7.22
   GDP + H+ + D-Mannose 1-phosphate -> GDP-D-mannose + Phosphate  (cytoplasm)
   Genes: AEWD_110680-t26_1-p1

4. UTP-glucose-1-phosphate uridylyltransferase (irreversible), EC 2.7.7.64, 2.7.7.9
   D-Glucose 1-phosphate + H+ + UTP -> Diphosphate + UDPglucose  (cytoplasm)
   Genes: AEWD_030190-t26_1-p1 or AEWD_110680-t26_1-p1

5. Alpha-D-glucose cytidylyltransferase, EC 2.7.7.33
   CTP + D-Glucose 1-phosphate + H+ -> CDP-glucose + Diphosphate  (cytoplasm)
   Genes: AEWD_110680-t26_1-p1

6. Phosphoglucosamine mutase, EC 5.4.2.10
   D-Glucosamine 1-phosphate -> D-Glucosamine 6-phosphate  (cytoplasm)
   Genes: AEWD_010480-t26_1-p1 or AEWD_030270-t26_1-p1

7. Glutamine-fructose-6-phosphate transaminase, EC 2.6.1.16
   D-Fructose 6-phosphate + L-Glutamine -> D-Glucosamine 6-phosphate + L-Glutamate  (cytoplasm)
   Genes: AEWD_071260-t26_1-p1

8. Fatty-acid-CoA ligase (dodecanoate transport via vectoral Co-A coupling)
   ATP [cytoplasm] + CoA [cytoplasm] + Dodecanoate (n-C12:0) [extracellular] + H+ [extracellular] -> AMP [cytoplasm] + Dodecanoyl-CoA (n-C12:0CoA) [cytoplasm] + H+ [cytoplasm] + Diphosphate [cytoplasm]
   Genes: AEWD_100810-t26_1-p1 or AEWD_100830-t26_1-p1

9. Fatty-acid-CoA ligase (octanoate transport via vectoral Co-A coupling)
   ATP [cytoplasm] + CoA [cytoplasm] + H+ [extracellular] + Octanoate (n-C8:0) [extracellular] -> AMP [cytoplasm] + H+ [cytoplasm] + Octanoyl-CoA (n-C8:0CoA) [cytoplasm] + Diphosphate [cytoplasm]
   Genes: AEWD_100810-t26_1-p1 or AEWD_100830-t26_1-p1

10. Fatty-acid-CoA ligase (tetradecanoate transport via vectoral Co-A coupling)
   ATP [cytoplasm] + CoA [cytoplasm] + H+ [extracellular] + Tetradecanoate (n-C14:0) [extracellular] -> AMP [cytoplasm] + H+ [cytoplasm] + Diphosphate [cytoplasm] + Tetradecanoyl-CoA (n-C14:0CoA) [cytoplasm]
   Genes: AEWD_100810-t26_1-p1 or AEWD_100830-t26_1-p1

11. Fatty-acid-CoA ligase (tetradecenoate transport via vectoral Co-A coupling)
   ATP [cytoplasm] + CoA [cytoplasm] + H+ [extracellular] + Tetradecenoate (n-C14:1) [extracellular] -> AMP [cytoplasm] + H+ [cytoplasm] + Diphosphate [cytoplasm] + Tetradecenoyl-CoA (n-C14:1CoA) [cytoplasm]
   Genes: AEWD_100810-t26_1-p1 or AEWD_100830-t26_1-p1

12. Fatty-acid-CoA ligase (hexadecanoate transport via vectoral Co-A coupling)
   ATP [cytoplasm] + CoA [cytoplasm] + H+ [extracellular] + Hexadecanoate (n-C16:0) [extracellular] -> AMP [cytoplasm] + H+ [cytoplasm] + Palmitoyl-CoA (n-C16:0CoA) [cytoplasm] + Diphosphate [cytoplasm]
   Genes: AEWD_100810-t26_1-p1 or AEWD_100830-t26_1-p1

13. Fatty-acid-CoA ligase (octadecenoate transport via vectoral Co-A coupling)
   ATP [cytoplasm] + CoA [cytoplasm] + H+ [extracellular] + Octadecenoate (n-C18:1) [extracellular] -> AMP [cytoplasm] + H+ [cytoplasm] + Octadecenoyl-CoA (n-C18:1CoA) [cytoplasm] + Diphosphate [cytoplasm]
   Genes: AEWD_100810-t26_1-p1 or AEWD_100830-t26_1-p1

14. Fatty-acid-CoA ligase (hexanoate transport via vectoral Co-A coupling)
   ATP [cytoplasm] + CoA [cytoplasm] + H+ [extracellular] + Hexanoate (n-C6:0) [extracellular] -> AMP [cytoplasm] + H+ [cytoplasm] + Hexanoyl-CoA (n-C6:0CoA) [cytoplasm] + Diphosphate [cytoplasm]
   Genes: AEWD_100810-t26_1-p1 or AEWD_100830-t26_1-p1

15. Fatty-acid-CoA ligase (decanoate transport via vectoral Co-A coupling)
   ATP [cytoplasm] + CoA [cytoplasm] + Decanoate (n-C10:0) [extracellular] + H+ [extracellular] -> AMP [cytoplasm] + Decanoyl-CoA (n-C10:0CoA) [cytoplasm] + H+ [cytoplasm] + Diphosphate [cytoplasm]
   Genes: AEWD_100810-t26_1-p1 or AEWD_100830-t26_1-p1

16. Fatty-acid-CoA ligase (hexadecenoate transport via vectoral Co-A coupling)
   ATP [cytoplasm] + CoA [cytoplasm] + H+ [extracellular] + Hexadecenoate (n-C16:1) [extracellular] -> AMP [cytoplasm] + H+ [cytoplasm] + Hexadecenoyl-CoA (n-C16:1CoA) [cytoplasm] + Diphosphate [cytoplasm]
   Genes: AEWD_100810-t26_1-p1 or AEWD_100830-t26_1-p1

17. Fatty-acid-CoA ligase (octadecanoate transport via vectoral Co-A coupling)
   ATP [cytoplasm] + CoA [cytoplasm] + H+ [extracellular] + Octadecanoate (n-C18:0) [extracellular] -> AMP [cytoplasm] + H+ [cytoplasm] + Diphosphate [cytoplasm] + Stearoyl-CoA (n-C18:0CoA) [cytoplasm]
   Genes: AEWD_100810-t26_1-p1 or AEWD_100830-t26_1-p1

Subsystem: Cell Envelope Biosynthesis